AGORA2 Escherichia coli 5412: Inositol phosphate metabolism
Organism: Escherichia coli 5412
11 reactions and 10 genes.

1. 1-Phosphatidyl-1D-Myo-Inositol-3, 4-Bisphosphate 4-Phosphohydrolase, EC 3.1.3.66
   H2O + 1-phosphatidyl-1D-myo-inositol 3,4-bisphosphate(5-) -> 1-phosphatidyl-1D-myo-inositol 3-phosphate(3-) + phosphate  (cytosol)
   Genes: EC5412_RS01105

2. Inositol-1, 4, 5-Trisphosphate 3-Kinase
   ATP + 1D-myo-inositol 1,4,5-trisphosphate(6-) -> ADP + H+ + 1D-myo-inositol 1,3,4,5-tetrakisphosphate(8-)  (cytosol)
   Genes: EC5412_RS19715 or WP_000570541.1

3. Inositol-1, 3, 4, 5-Trisphosphate 5-Phosphatase
   H2O + 1D-myo-inositol 1,3,4,5-tetrakisphosphate(8-) -> 1D-myo-inositol 1,3,4-trisphosphate(6-) + phosphate  (cytosol)
   Genes: WP_000589487.1

4. Inositol-1, 4, 5-Trisphosphate 5-Phosphatase
   H2O + 1D-myo-inositol 1,4,5-trisphosphate(6-) -> (1R,2R,3R,4R,5R,6S)-2,3,5,6-tetrahydroxy-4-(phosphonatooxy)cyclohexyl phosphate + phosphate  (cytosol)
   Genes: WP_000589487.1

5. Myo-Inositol 1-Phosphatase, EC 3.1.3.25
   H2O + 1D-myo-inositol 1-phosphate(2-) -> myo-inositol + phosphate  (cytosol)
   Genes: EC5412_RS09675

6. Inositol-3, 4-Bisphosphate 4-Phosphatase, EC 3.1.3.66
   H2O + 1D-myo-Inositol 3,4-bisphosphate -> 1D-myo-inositol 3-phosphate(2-) + phosphate  (cytosol)
   Genes: EC5412_RS01105

7. Myo-Inositol 3-Phosphatase, EC 3.1.3.25
   H2O + 1D-myo-inositol 3-phosphate(2-) -> myo-inositol + phosphate  (cytosol)
   Genes: EC5412_RS09675

8. Myo-Inositol 4-Phosphatase, EC 3.1.3.25
   H2O + 1D-myo-inositol 4-phosphate(2-) -> myo-inositol + phosphate  (cytosol)
   Genes: EC5412_RS09675

9. myo-Inositol-hexakisphosphate 6-phosphohydrolase
   H2O + myo-inositol hexakisphosphate(12-) <-> myo-inositol 1,3,4,5,6-pentakisphosphate(10-) + phosphate  (cytosol)
   Genes: EC5412_RS24825 or WP_001132955.1

10. Phosphatidylinositol-3,4,5-trisphosphate 3-phosphohydrolase
   H2O + 1-phosphatidyl-1D-myo-inositol 3,4,5-trisphosphate(7-) <-> phosphatidylinositol 4,5-bisphosphate + phosphate  (cytosol)
   Genes: WP_000491488.1

11. ATP:1-phosphatidyl-1D-myo-inositol-4-phosphate 5-phosphotransferase
   ATP + 1-phosphatidyl-1D-myo-inositol 4-phosphate(3-) <-> ADP + H+ + phosphatidylinositol 4,5-bisphosphate  (cytosol)
   Genes: WP_000193393.1 or WP_000818618.1